AGORA2 Staphylococcus epidermidis NIHLM031: Bile acid metabolism
Organism: Staphylococcus epidermidis NIHLM031
3 reactions and 6 genes.

- Glycodeoxycholic Acid + Water -> deoxycholic acid + Glycine + proton in the extracellular space. Glycodeoxycholate hydrolysis by bile salt hydrolase (EC 3.5.1.24), encoded by WP_002447730.1 or HMPREF9980_RS10710 or WP_002501389.1.
- 3alpha,7alpha,12alpha,24-Tetrahydroxy-5beta-cholestanoyl-CoA + Nicotinamide adenine dinucleotide <-> 3alpha,7alpha,12alpha-trihydroxy-24-oxo-5beta-cholestan-26-oyl-CoA(4-) + proton + Nicotinamide adenine dinucleotide - reduced in the cytosol. rxn03289, encoded by HMPREF9980_RS05165 or HMPREF9980_RS09320 or WP_002500864.1.
- Water + Taurodeoxycholic acid -> deoxycholic acid + Taurine in the extracellular space. Taurodeoxycholate hydrolysis by bile salt hydrolase (EC 3.5.1.24), encoded by WP_002501389.1 or WP_002447730.1 or HMPREF9980_RS10710.

Genes: WP_002447730.1, HMPREF9980_RS10710, WP_002501389.1, HMPREF9980_RS05165, HMPREF9980_RS09320, WP_002500864.1